A KEGG organism pathway
Organism: Ekhidna algicida (Prokaryotes > Bacteria > Bacteroidota > Ekhidna)
Projected from a reference pathway through KEGG orthologs, so not all of it need apply to this organism.
Only part of this genome's gene assignments is listed here.

[Reactions]
* Thiamin monophosphate => Thiamin diphosphate. ATP + Thiamin monophosphate <=> ADP + Thiamin diphosphate (R00617, EC 2.7.4.16). Catalysed by thiamine-monophosphate kinase: thiL (ACL8WY_02805).
* Deamino-NAD+ => NAD+. ATP + Deamino-NAD+ + L-Glutamine + H2O <=> AMP + Diphosphate + NAD+ + L-Glutamate (R00257, EC 6.3.5.1). Catalysed by NAD+ synthase (glutamine-hydrolysing): nadE (ACL8WY_15760).
* Orotate + 5-Phospho-alpha-D-ribose 1-diphosphate => Orotidine 5'-phosphate. Orotidine 5'-phosphate + Diphosphate <=> Orotate + 5-Phospho-alpha-D-ribose 1-diphosphate (R01870, EC 2.4.2.10). Catalysed by orotate phosphoribosyltransferase: pyrE (ACL8WY_04515).
* Enzyme N6-(dihydrolipoyl)lysine <=> Enzyme N6-(lipoyl)lysine. Enzyme N6-(dihydrolipoyl)lysine + NAD+ <=> Enzyme N6-(lipoyl)lysine + NADH + H+ (R07618, EC 1.8.1.4). Catalysed by dihydrolipoyl dehydrogenase: lpdA (ACL8WY_06910), lpdA (ACL8WY_07360).
* L-Methionine => S-Adenosyl-L-methionine. Orthophosphate + Diphosphate + S-Adenosyl-L-methionine <=> ATP + L-Methionine + H2O (R00177, EC 2.5.1.6). Catalysed by S-adenosylmethionine synthetase: metK (ACL8WY_09685).

The pathway described above: Biosynthesis of cofactors - Ekhidna algicida
KEGG pathway ealg01240
Class: Pathway map
